purine deoxyribonucleosides salvage in Streptococcus vestibularis ATCC 49124
Subsystem of Generated by homology with MetaCyc database (JunGeng/Microbiota-D3), a genome-scale metabolic model of Streptococcus vestibularis ATCC 49124. It holds 4 reactions and 3 genes.

reaction | equation | compartment | EC | gene rule | PMID
GMKALT-RXN: dGMP kinase;deoxyguanylate kinase | ATP + dGMP <-> ADP + dGDP | system | 2.7.4.13, 2.7.4.12 | gmk | -
DGDPKIN-RXN: dGDP kinase | ATP + dGDP -> ADP + dGTP | system | 2.7.4.6 | WP_003097258.1 | -
DEOXYADENYLATE-KINASE-RXN: dAMP kinase | ATP + dAMP -> ADP + dADP | system | 2.7.4.13, 2.7.4.11 | EL076_RS09325 | -
DADPKIN-RXN: dADP kinase | ATP + dADP -> ADP + dATP | system | 2.7.4.6 | WP_003097258.1 | -

Genes: gmk, WP_003097258.1, EL076_RS09325